Cardiolipin Biosynthesis CL(18:0/16:1(9Z)/22:5(7Z,10Z,13Z,16Z,19Z)/16:1(9Z)) (SMP0069452, PW070465)

Organism: Mus musculus
Category: Metabolite Pathway / Metabolic
Propagated by homology from SMP0028003

Summary
Cardiolipin (CL) is an important component of the inner mitochondrial membrane where it constitutes about 20% of the total lipid composition. It is essential for the optimal function of numerous enzymes that are involved in mitochondrial energy metabolism (Wikipedia). Cardiolipin biosynthesis occurs mainly in the mitochondria, but there also exists an alternative synthesis route for CDP-diacylglycerol that takes place in the endoplasmic reticulum. This second route may supplement this pathway. All membrane-localized enzymes are coloured dark green in the image. First, dihydroxyacetone phosphate (or glycerone phosphate) from glycolysis is used by the cytosolic enzyme glycerol-3-phosphate dehydrogenase [NAD(+)] to synthesize sn-glycerol 3-phosphate. Second, the mitochondrial outer membrane enzyme glycerol-3-phosphate acyltransferase esterifies an acyl-group to the sn-1 position of sn-glycerol 3-phosphate to form 1-acyl-sn-glycerol 3-phosphate (lysophosphatidic acid or LPA). Third, the enzyme 1-acyl-sn-glycerol-3-phosphate acyltransferase converts LPA into phosphatidic acid (PA or 1,2-diacyl-sn-glycerol 3-phosphate) by esterifying an acyl-group to the sn-2 position of the glycerol backbone. PA is then transferred to the inner mitochondrial membrane to continue cardiolipin synthesis. Fourth, magnesium-dependent phosphatidate cytidylyltransferase catalyzes the conversion of PA into CDP-diacylglycerol. Fifth, CDP-diacylglycerol--glycerol-3-phosphate 3-phosphatidyltransferase synthesizes phosphatidylglycerophosphate (PGP). Sixth, phosphatidylglycerophosphatase and protein-tyrosine phosphatase dephosphorylates PGP to form phosphatidylglycerol (PG). Last, cardiolipin synthase catalyzes the synthesis of cardiolipin by transferring a phosphatidyl group from a second CDP-diacylglycerol to PG. It requires a divalent metal cation cofactor.

Proteins
Glycerol-3-phosphate acyltransferase 1, mitochondrial (Gpam, Q61586); Phosphatidylglycerophosphatase and protein-tyrosine phosphatase 1 (Ptpmt1, Q66GT5); CDP-diacylglycerol--glycerol-3-phosphate 3-phosphatidyltransferase, mitochondrial (Pgs1, Q8BHF7); Phosphatidate cytidylyltransferase 2 (Cds2, Q99L43); 1-acyl-sn-glycerol-3-phosphate acyltransferase epsilon (Agpat5, Q9D1E8); Cardiolipin synthase (CMP-forming) (Crls1, Q80ZM8); Glycerol-3-phosphate dehydrogenase [NAD(+)], cytoplasmic (Gpd1, P13707)

Metabolites
CDP-DG(18:0/16:1(9Z)); CDP-DG(22:5(7Z,10Z,13Z,16Z,19Z)/16:1(9Z)); CL(18:0/16:1(9Z)/22:5(7Z,10Z,13Z,16Z,19Z)/16:1(9Z)); Coenzyme A; Cytidine monophosphate; Cytidine triphosphate; Dihydroxyacetone phosphate; Glycerol 3-phosphate; Hydrogen Ion; LPA(18:0/0:0); NAD; NADH; PA(18:0/16:1(9Z)); PG(18:0/16:1(9Z)); PGP(18:0/16:1(9Z)); Palmitoleyl-CoA; Phosphate; Pyrophosphate; Stearoyl-CoA; Water

Reactions and transport
1. NADH + Dihydroxyacetone phosphate + Hydrogen Ion => NAD + Glycerol 3-phosphate; catalyst: Glycerol-3-phosphate dehydrogenase [NAD(+)], cytoplasmic (Gpd1)
2. Stearoyl-CoA + Glycerol 3-phosphate => Coenzyme A + LPA(18:0/0:0); catalyst: Glycerol-3-phosphate acyltransferase 1, mitochondrial (Gpam)
3. LPA(18:0/0:0) + Palmitoleyl-CoA => Coenzyme A + PA(18:0/16:1(9Z)); catalyst: 1-acyl-sn-glycerol-3-phosphate acyltransferase epsilon (Agpat5)
4. Transport: PA(18:0/16:1(9Z)) [Mitochondrial Outer Membrane] => PA(18:0/16:1(9Z)) [Mitochondrial Inner Membrane]
5. Cytidine triphosphate + PA(18:0/16:1(9Z)) => Pyrophosphate + CDP-DG(18:0/16:1(9Z)); catalyst: Phosphatidate cytidylyltransferase 2 (Cds2); EC 2.7.7.41
6. CDP-DG(18:0/16:1(9Z)) + Glycerol 3-phosphate => Cytidine monophosphate + PGP(18:0/16:1(9Z)); catalyst: CDP-diacylglycerol--glycerol-3-phosphate 3-phosphatidyltransferase, mitochondrial (Pgs1); EC 2.7.8.5
7. Water + PGP(18:0/16:1(9Z)) => PG(18:0/16:1(9Z)) + Phosphate; catalyst: Phosphatidylglycerophosphatase and protein-tyrosine phosphatase 1 (Ptpmt1)
8. PG(18:0/16:1(9Z)) + CDP-DG(22:5(7Z,10Z,13Z,16Z,19Z)/16:1(9Z)) => Cytidine monophosphate + CL(18:0/16:1(9Z)/22:5(7Z,10Z,13Z,16Z,19Z)/16:1(9Z)); catalyst: Cardiolipin synthase (CMP-forming) (Crls1)

Linked pathways
Glycolysis via Dihydroxyacetone phosphate

References
PMID 22409430